A KEGG organism pathway
Organism: Buchnera aphidicola (Cinara tujafilina) (Prokaryotes > Bacteria > Enterobacteria > Buchnera)
Genes are placed on KEGG's reference pathway by orthology. The organism may not use every step.
Only part of this genome's gene assignments is listed here.

Reactions:
Cys-Gly => Glycine + L-Cysteine. Cys-Gly + H2O <=> L-Cysteine + Glycine (R00899, EC 3.4.11.1). Catalysed by leucyl aminopeptidase: pepA (BCTU_238).
R-S-Cysteinylglycine => S-Substituted L-cysteine + Glycine. R-S-Cysteinylglycine + H2O <=> S-Substituted L-cysteine + Glycine (R04951, EC 3.4.11.1). Catalysed by leucyl aminopeptidase: pepA.
NADP+ => NADPH. 6-Phospho-D-gluconate + NADP+ <=> D-Ribulose 5-phosphate + CO2 + NADPH + H+ (R01528, EC 1.1.1.44). Catalysed by 6-phosphogluconate dehydrogenase: gnd (BCTU_072).

Name of this pathway: Glutathione metabolism - Buchnera aphidicola (Cinara tujafilina)
KEGG pathway baj00480
Class: Metabolism > Metabolism of other amino acids
